Pathway: Lysine biosynthesis - Chlamydia psittaci 08DC60
KEGG pathway cht00300
Organism: Chlamydia psittaci 08DC60 (Prokaryotes > Bacteria > Chlamydiota > Chlamydia)
Derived from the reference map by orthology, which does not show that the pathway is active here.
Class: Metabolism > Amino acid metabolism

[Lysine biosynthesis, DAP aminotransferase pathway, aspartate => lysine (module M00527, partly present)]
Step 1: L-Aspartate => 4-Phospho-L-aspartate. ATP + L-Aspartate <=> ADP + 4-Phospho-L-aspartate (R00480, EC 2.7.2.4). Catalysed by aspartate kinase: CPS0D_0770.
Step 2: 4-Phospho-L-aspartate => L-Aspartate 4-semialdehyde. L-Aspartate 4-semialdehyde + Orthophosphate + NADP+ <=> 4-Phospho-L-aspartate + NADPH + H+ (R02291, EC 1.2.1.11). Catalysed by aspartate-semialdehyde dehydrogenase: asd (CPS0D_0771).
Step 3: L-Aspartate 4-semialdehyde => (2S,4S)-4-Hydroxy-2,3,4,5-tetrahydrodipicolinate. L-Aspartate 4-semialdehyde + Pyruvate <=> (2S,4S)-4-Hydroxy-2,3,4,5-tetrahydrodipicolinate + H2O (R10147, EC 4.3.3.7). Catalysed by 4-hydroxy-tetrahydrodipicolinate synthase: dapA (CPS0D_0769).
Step 4: (2S,4S)-4-Hydroxy-2,3,4,5-tetrahydrodipicolinate => 2,3,4,5-Tetrahydrodipicolinate. 2,3,4,5-Tetrahydrodipicolinate + NAD+ + H2O <=> (2S,4S)-4-Hydroxy-2,3,4,5-tetrahydrodipicolinate + NADH + H+ (R04198, EC 1.17.1.8). Catalysed by 4-hydroxy-tetrahydrodipicolinate reductase: CPS0D_0772. Alternatively: 2,3,4,5-Tetrahydrodipicolinate + NADP+ + H2O <=> (2S,4S)-4-Hydroxy-2,3,4,5-tetrahydrodipicolinate + NADPH + H+ (R04199, EC 1.17.1.8). Catalysed by 4-hydroxy-tetrahydrodipicolinate reductase: CPS0D_0772.
Step 5: 2,3,4,5-Tetrahydrodipicolinate <=> LL-2,6-Diaminoheptanedioate. LL-2,6-Diaminoheptanedioate + 2-Oxoglutarate <=> 2,3,4,5-Tetrahydrodipicolinate + L-Glutamate + H2O (R07613, EC 2.6.1.83). Catalysed by LL-diaminopimelate aminotransferase: CPS0D_0279.
Step 6: LL-2,6-Diaminoheptanedioate <=> meso-2,6-Diaminoheptanedioate (R02735, EC 5.1.1.7). Catalysed by diaminopimelate epimerase: dapF (CPS0D_0255).
Step 7: meso-2,6-Diaminoheptanedioate => L-Lysine. Reaction R00451. No gene is listed for this step.

[Further reactions]
meso-2,6-Diaminoheptanedioate => UDP-N-acetylmuramoyl-L-alanyl-gamma-D-glutamyl-meso-2,6-diaminopimelate. ATP + UDP-N-acetylmuramoyl-L-alanyl-D-glutamate + meso-2,6-Diaminoheptanedioate <=> ADP + Orthophosphate + UDP-N-acetylmuramoyl-L-alanyl-gamma-D-glutamyl-meso-2,6-diaminopimelate (R02788, EC 6.3.2.13). Catalysed by UDP-N-acetylmuramoyl-L-alanyl-D-glutamate--2,6-diaminopimelate ligase: murE (CPS0D_0412).
UDP-N-acetylmuramoyl-L-alanyl-gamma-D-glutamyl-meso-2,6-diaminopimelate => UDP-N-acetylmuramoyl-L-alanyl-D-glutamyl-6-carboxy-L-lysyl-D-alanyl-D-alanine. ATP + UDP-N-acetylmuramoyl-L-alanyl-gamma-D-glutamyl-meso-2,6-diaminopimelate + D-Alanyl-D-alanine <=> ADP + Orthophosphate + UDP-N-acetylmuramoyl-L-alanyl-D-glutamyl-6-carboxy-L-lysyl-D-alanyl-D-alanine (R04617, EC 6.3.2.10). Catalysed by UDP-N-acetylmuramoyl-tripeptide--D-alanyl-D-alanine ligase: murF (CPS0D_0932).

[Compounds on the reference map, across all species]
Acetyl-CoA; 2-Oxoglutarate; L-Lysine; L-Aspartate; L-Homoserine; 2-Oxoadipate; L-Aspartate 4-semialdehyde; N6-(L-1,3-Dicarboxypropyl)-L-lysine; LL-2,6-Diaminoheptanedioate; meso-2,6-Diaminoheptanedioate; L-2-Aminoadipate; (R)-2-Hydroxybutane-1,2,4-tricarboxylate; 4-Phospho-L-aspartate; L-2-Amino-6-oxoheptanedioate; 2,3,4,5-Tetrahydrodipicolinate; (Z)-But-1-ene-1,2,4-tricarboxylate; L-2-Aminoadipate 6-semialdehyde; N6-Acetyl-LL-2,6-diaminoheptanedioate; N-Succinyl-LL-2,6-diaminoheptanedioate; N-Succinyl-2-L-amino-6-oxoheptanedioate; UDP-N-acetylmuramoyl-L-alanyl-gamma-D-glutamyl-meso-2,6-diaminopimelate; UDP-N-acetylmuramoyl-L-alanyl-D-glutamyl-6-carboxy-L-lysyl-D-alanyl-D-alanine; alpha-Aminoadipoyl-S-acyl enzyme; N-Acetyl-L-2-amino-6-oxopimelate; L-2-Aminoadipate adenylate; Homoisocitrate; L-Pyrrolysine; LysW-gamma-L-alpha-aminoadipate; LysW-gamma-L-alpha-aminoadipyl 6-phosphate; LysW-gamma-L-alpha-aminoadipate 6-semialdehyde; LysW-gamma-L-lysine; (2S,4S)-4-Hydroxy-2,3,4,5-tetrahydrodipicolinate; (2R,3R)-3-Methylornithine; (2R,3R)-3-Methylornithinyl-N6-lysine; (2R,3R)-3-Methylglutamyl-5-semialdehyde-N6-lysine

[Related pathways]
Glycolysis / Gluconeogenesis; Citrate cycle (TCA cycle); Alanine, aspartate and glutamate metabolism; Glycine, serine and threonine metabolism; Lysine degradation; Peptidoglycan biosynthesis; Pyruvate metabolism
